Glycosphingolipid metabolism in Homo sapiens
Subsystem of ecModel (SysBioChalmers/EnzymeConstrained_humanModels), a genome-scale metabolic model of Homo sapiens. It holds 131 reactions and 54 genes.

1. (arm) (arm_HMR_0787)
   glucosylceramide pool + H2O => pmet_HMR_0787  (lysosome)
   Genes: GBA1 or SAPCD1

2. (No1) (HMR_0787No1)
   7.9365e-06 prot_P04062 [extracellular] + pmet_HMR_0787 [lysosome] => ceramide pool [lysosome] + glucose [lysosome]
   Genes: GBA1

3. (No2) (HMR_0787No2)
   pmet_HMR_0787 [lysosome] + 7.9365e-06 prot_Q5SSQ6 [extracellular] => ceramide pool [lysosome] + glucose [lysosome]
   Genes: SAPCD1

4. (No1) (HMR_0794No1)
   dehydroepiandrosterone sulfate [cytosol] + H2O [cytosol] + 4.2867e-05 prot_P08842 [extracellular] => dehydroepiandrosterone [cytosol] + H+ [cytosol] + sulfate [cytosol]
   Genes: STS

5. (arm) (arm_HMR_0797)
   H2O + SM pool => pmet_HMR_0797  (lysosome)
   Genes: SMPD3 or SMPD2 or SMPD4 or SMPD1

6. (No1) (HMR_0797No1)
   6.193e-07 prot_Q9NY59 [extracellular] + pmet_HMR_0797 [lysosome] => ceramide pool [lysosome] + H+ [lysosome] + phosphocholine [lysosome]
   Genes: SMPD3

7. (No2) (HMR_0797No2)
   6.193e-07 prot_O60906 [extracellular] + pmet_HMR_0797 [lysosome] => ceramide pool [lysosome] + H+ [lysosome] + phosphocholine [lysosome]
   Genes: SMPD2

8. (No3) (HMR_0797No3)
   6.193e-07 prot_Q9NXE4 [extracellular] + pmet_HMR_0797 [lysosome] => ceramide pool [lysosome] + H+ [lysosome] + phosphocholine [lysosome]
   Genes: SMPD4

9. (No4) (HMR_0797No4)
   6.193e-07 prot_P17405 [extracellular] + pmet_HMR_0797 [lysosome] => ceramide pool [lysosome] + H+ [lysosome] + phosphocholine [lysosome]
   Genes: SMPD1

10. (arm) (arm_HMR_0808)
   globoside + H2O => pmet_HMR_0808  (lysosome)
   Genes: HEXB or HEXD or HEXA

11. (No1) (HMR_0808No1)
   2.0032e-07 prot_P07686 [extracellular] + pmet_HMR_0808 [lysosome] => globotriaosylceramide [lysosome] + N-acetylgalactosamine [lysosome]
   Genes: HEXB

12. (arm) (arm_HMR_0804)
   globotriaosylceramide + H2O => pmet_HMR_0804  (lysosome)
   Genes: HEXB or HEXD or HEXA

13. (No1) (HMR_0804No1)
   2.0032e-07 prot_P07686 [extracellular] + pmet_HMR_0804 [lysosome] => galactose [lysosome] + LacCer pool [lysosome]
   Genes: HEXB

14. (No2) (HMR_0804No2)
   2.0032e-07 prot_Q8WVB3 [extracellular] + pmet_HMR_0804 [lysosome] => galactose [lysosome] + LacCer pool [lysosome]
   Genes: HEXD

15. (No3) (HMR_0804No3)
   2.0032e-07 prot_P06865 [extracellular] + pmet_HMR_0804 [lysosome] => galactose [lysosome] + LacCer pool [lysosome]
   Genes: HEXA

16. (No2) (HMR_0808No2)
   2.0032e-07 prot_Q8WVB3 [extracellular] + pmet_HMR_0808 [lysosome] => globotriaosylceramide [lysosome] + N-acetylgalactosamine [lysosome]
   Genes: HEXD

17. (No3) (HMR_0808No3)
   2.0032e-07 prot_P06865 [extracellular] + pmet_HMR_0808 [lysosome] => globotriaosylceramide [lysosome] + N-acetylgalactosamine [lysosome]
   Genes: HEXA

18. (No1) (HMR_0832No1)
   GM1 [lysosome] + H2O [lysosome] + 1.6276e-06 prot_P16278 [extracellular] + 1.6276e-06 prot_Q6UWU2 [extracellular] + 1.6276e-06 prot_P09848 [extracellular] + 1.6276e-06 prot_Q6ZT21 [extracellular] => galactose [lysosome] + GM2 [lysosome]
   Genes: LCT and GLB1L and GLB1 and TMPPE

19. HMR 0835 (HMR_0835)
   GM2 + GM2A => GM2A-GM2  (lysosome)
   Genes: GM2A

20. (arm) (arm_HMR_0836)
   GM2A-GM2 + H2O => pmet_HMR_0836  (lysosome)
   Genes: HEXB or HEXD or HEXA

21. (No1) (HMR_0836No1)
   2.0032e-07 prot_P07686 [extracellular] + pmet_HMR_0836 [lysosome] => GM2A [lysosome] + GM3 [lysosome] + N-acetylgalactosamine [lysosome]
   Genes: HEXB

22. (arm) (arm_HMR_0826)
   GM3 + H2O => pmet_HMR_0826  (lysosome)
   Genes: NEU3 or NEU1

23. (No1) (HMR_0826No1)
   1.2077e-05 prot_Q9UQ49 [extracellular] + pmet_HMR_0826 [lysosome] => LacCer pool [lysosome] + N-acetylneuraminate [lysosome]
   Genes: NEU3

24. (No2) (HMR_0826No2)
   1.2077e-05 prot_Q99519 [extracellular] + pmet_HMR_0826 [lysosome] => LacCer pool [lysosome] + N-acetylneuraminate [lysosome]
   Genes: NEU1

25. (No2) (HMR_0836No2)
   2.0032e-07 prot_Q8WVB3 [extracellular] + pmet_HMR_0836 [lysosome] => GM2A [lysosome] + GM3 [lysosome] + N-acetylgalactosamine [lysosome]
   Genes: HEXD

26. (No3) (HMR_0836No3)
   2.0032e-07 prot_P06865 [extracellular] + pmet_HMR_0836 [lysosome] => GM2A [lysosome] + GM3 [lysosome] + N-acetylgalactosamine [lysosome]
   Genes: HEXA

27. (No1) (HMR_0919No1)
   ceramide pool [cytosol] + UDP-galactose [cytosol] + 0.015246 prot_Q16880 [extracellular] => D-galactosyl-N-acylsphingosine [cytosol] + H+ [cytosol] + UDP [cytosol]
   Genes: UGT8

28. (arm) (arm_HMR_0924)
   D-galactosyl-N-acylsphingosine + UDP-galactose => pmet_HMR_0924  (cytosol)
   Genes: GLT8D1 or B4GALT7 or PIGV or PIGB or POMGNT1 or B4GALT1 or UGGT2 or GALNT7 or B4GALT2 or B4GALT6 or PIGZ or B4GALT4 or STT3A or UGGT1 or B4GALNT3 or PIGM or OGT or GBGT1 or B4GALT5 or B4GALT3 or B3GALNT2 or POGLUT1 or STT3B or MGAT5B or B3GNT2 or POFUT3 or QTGAL or B3GNT5 or B4GALNT4 or B3GLCT or POFUT4 or B3GNT9

29. (No1) (HMR_0924No1)
   5.4616e-08 prot_Q68CQ7 [extracellular] + pmet_HMR_0924 [cytosol] => digalactosylceramide [cytosol] + H+ [cytosol] + UDP [cytosol]
   Genes: GLT8D1

30. (No2) (HMR_0924No2)
   5.4616e-08 prot_Q9UBV7 [extracellular] + pmet_HMR_0924 [cytosol] => digalactosylceramide [cytosol] + H+ [cytosol] + UDP [cytosol]
   Genes: B4GALT7

31. (No3) (HMR_0924No3)
   5.4616e-08 prot_Q9NUD9 [extracellular] + pmet_HMR_0924 [cytosol] => digalactosylceramide [cytosol] + H+ [cytosol] + UDP [cytosol]
   Genes: PIGV

32. (No4) (HMR_0924No4)
   5.4616e-08 prot_Q92521 [extracellular] + pmet_HMR_0924 [cytosol] => digalactosylceramide [cytosol] + H+ [cytosol] + UDP [cytosol]
   Genes: PIGB

33. (No5) (HMR_0924No5)
   5.4616e-08 prot_Q8WZA1 [extracellular] + pmet_HMR_0924 [cytosol] => digalactosylceramide [cytosol] + H+ [cytosol] + UDP [cytosol]
   Genes: POMGNT1

34. (No6) (HMR_0924No6)
   5.4616e-08 prot_P15291 [extracellular] + pmet_HMR_0924 [cytosol] => digalactosylceramide [cytosol] + H+ [cytosol] + UDP [cytosol]
   Genes: B4GALT1

35. (No7) (HMR_0924No7)
   5.4616e-08 prot_Q9NYU1 [extracellular] + pmet_HMR_0924 [cytosol] => digalactosylceramide [cytosol] + H+ [cytosol] + UDP [cytosol]
   Genes: UGGT2

36. (No8) (HMR_0924No8)
   5.4616e-08 prot_Q86SF2 [extracellular] + pmet_HMR_0924 [cytosol] => digalactosylceramide [cytosol] + H+ [cytosol] + UDP [cytosol]
   Genes: GALNT7

37. (No9) (HMR_0924No9)
   5.4616e-08 prot_O60909 [extracellular] + pmet_HMR_0924 [cytosol] => digalactosylceramide [cytosol] + H+ [cytosol] + UDP [cytosol]
   Genes: B4GALT2

38. (No10) (HMR_0924No10)
   5.4616e-08 prot_Q9UBX8 [extracellular] + pmet_HMR_0924 [cytosol] => digalactosylceramide [cytosol] + H+ [cytosol] + UDP [cytosol]
   Genes: B4GALT6

39. (No11) (HMR_0924No11)
   5.4616e-08 prot_Q86VD9 [extracellular] + pmet_HMR_0924 [cytosol] => digalactosylceramide [cytosol] + H+ [cytosol] + UDP [cytosol]
   Genes: PIGZ

40. (No12) (HMR_0924No12)
   7.716e-05 prot_O60513 [extracellular] + pmet_HMR_0924 [cytosol] => digalactosylceramide [cytosol] + H+ [cytosol] + UDP [cytosol]
   Genes: B4GALT4

41. (No13) (HMR_0924No13)
   0.024172 prot_P46977 [extracellular] + pmet_HMR_0924 [cytosol] => digalactosylceramide [cytosol] + H+ [cytosol] + UDP [cytosol]
   Genes: STT3A

42. (No14) (HMR_0924No14)
   5.4616e-08 prot_Q9NYU2 [extracellular] + pmet_HMR_0924 [cytosol] => digalactosylceramide [cytosol] + H+ [cytosol] + UDP [cytosol]
   Genes: UGGT1

43. (No15) (HMR_0924No15)
   5.4616e-08 prot_Q6L9W6 [extracellular] + pmet_HMR_0924 [cytosol] => digalactosylceramide [cytosol] + H+ [cytosol] + UDP [cytosol]
   Genes: B4GALNT3

44. (No16) (HMR_0924No16)
   5.4616e-08 prot_Q9H3S5 [extracellular] + pmet_HMR_0924 [cytosol] => digalactosylceramide [cytosol] + H+ [cytosol] + UDP [cytosol]
   Genes: PIGM

45. (No17) (HMR_0924No17)
   0.00011201 prot_O15294 [extracellular] + pmet_HMR_0924 [cytosol] => digalactosylceramide [cytosol] + H+ [cytosol] + UDP [cytosol]
   Genes: OGT

46. (No18) (HMR_0924No18)
   5.4616e-08 prot_Q8N5D6 [extracellular] + pmet_HMR_0924 [cytosol] => digalactosylceramide [cytosol] + H+ [cytosol] + UDP [cytosol]
   Genes: GBGT1

47. (No19) (HMR_0924No19)
   5.4616e-08 prot_O43286 [extracellular] + pmet_HMR_0924 [cytosol] => digalactosylceramide [cytosol] + H+ [cytosol] + UDP [cytosol]
   Genes: B4GALT5

48. (No20) (HMR_0924No20)
   5.4616e-08 prot_O60512 [extracellular] + pmet_HMR_0924 [cytosol] => digalactosylceramide [cytosol] + H+ [cytosol] + UDP [cytosol]
   Genes: B4GALT3

49. (No21) (HMR_0924No21)
   5.4616e-08 prot_Q8NCR0 [extracellular] + pmet_HMR_0924 [cytosol] => digalactosylceramide [cytosol] + H+ [cytosol] + UDP [cytosol]
   Genes: B3GALNT2

50. (No22) (HMR_0924No22)
   0.0076523 prot_Q8NBL1 [extracellular] + pmet_HMR_0924 [cytosol] => digalactosylceramide [cytosol] + H+ [cytosol] + UDP [cytosol]
   Genes: POGLUT1

51. (No23) (HMR_0924No23)
   0.024172 prot_Q8TCJ2 [extracellular] + pmet_HMR_0924 [cytosol] => digalactosylceramide [cytosol] + H+ [cytosol] + UDP [cytosol]
   Genes: STT3B

52. (No24) (HMR_0924No24)
   1.3774e-06 prot_Q3V5L5 [extracellular] + pmet_HMR_0924 [cytosol] => digalactosylceramide [cytosol] + H+ [cytosol] + UDP [cytosol]
   Genes: MGAT5B

53. (No25) (HMR_0924No25)
   0.0015694 prot_Q9NY97 [extracellular] + pmet_HMR_0924 [cytosol] => digalactosylceramide [cytosol] + H+ [cytosol] + UDP [cytosol]
   Genes: B3GNT2

54. (No26) (HMR_0924No26)
   5.4616e-08 prot_Q6P4F1 [extracellular] + pmet_HMR_0924 [cytosol] => digalactosylceramide [cytosol] + H+ [cytosol] + UDP [cytosol]
   Genes: POFUT3

55. (No27) (HMR_0924No27)
   5.4616e-08 prot_Q67FW5 [extracellular] + pmet_HMR_0924 [cytosol] => digalactosylceramide [cytosol] + H+ [cytosol] + UDP [cytosol]
   Genes: QTGAL

56. (No28) (HMR_0924No28)
   5.4616e-08 prot_Q9BYG0 [extracellular] + pmet_HMR_0924 [cytosol] => digalactosylceramide [cytosol] + H+ [cytosol] + UDP [cytosol]
   Genes: B3GNT5

57. (No29) (HMR_0924No29)
   5.4616e-08 prot_Q76KP1 [extracellular] + pmet_HMR_0924 [cytosol] => digalactosylceramide [cytosol] + H+ [cytosol] + UDP [cytosol]
   Genes: B4GALNT4

58. (No30) (HMR_0924No30)
   5.4616e-08 prot_Q6Y288 [extracellular] + pmet_HMR_0924 [cytosol] => digalactosylceramide [cytosol] + H+ [cytosol] + UDP [cytosol]
   Genes: B3GLCT

59. (No31) (HMR_0924No31)
   5.4616e-08 prot_Q495W5 [extracellular] + pmet_HMR_0924 [cytosol] => digalactosylceramide [cytosol] + H+ [cytosol] + UDP [cytosol]
   Genes: POFUT4

60. (No32) (HMR_0924No32)
   5.4616e-08 prot_Q6UX72 [extracellular] + pmet_HMR_0924 [cytosol] => digalactosylceramide [cytosol] + H+ [cytosol] + UDP [cytosol]
   Genes: B3GNT9

61. (arm) (arm_HMR_0925)
   D-galactosyl-N-acylsphingosine + UDP-galactose => pmet_HMR_0925  (Golgi apparatus)
   Genes: GLT8D1 or B4GALT7 or PIGV or PIGB or POMGNT1 or B4GALT1 or UGGT2 or GALNT7 or B4GALT2 or B4GALT6 or PIGZ or B4GALT4 or STT3A or UGGT1 or B4GALNT3 or PIGM or OGT or GBGT1 or B4GALT5 or B4GALT3 or B3GALNT2 or POGLUT1 or STT3B or MGAT5B or B3GNT2 or POFUT3 or QTGAL or B3GNT5 or B4GALNT4 or B3GLCT or POFUT4 or B3GNT9

62. (No1) (HMR_0925No1)
   5.4616e-08 prot_Q68CQ7 [extracellular] + pmet_HMR_0925 [Golgi apparatus] => digalactosylceramide [Golgi apparatus] + H+ [Golgi apparatus] + UDP [Golgi apparatus]
   Genes: GLT8D1

63. (No2) (HMR_0925No2)
   5.4616e-08 prot_Q9UBV7 [extracellular] + pmet_HMR_0925 [Golgi apparatus] => digalactosylceramide [Golgi apparatus] + H+ [Golgi apparatus] + UDP [Golgi apparatus]
   Genes: B4GALT7

64. (No3) (HMR_0925No3)
   5.4616e-08 prot_Q9NUD9 [extracellular] + pmet_HMR_0925 [Golgi apparatus] => digalactosylceramide [Golgi apparatus] + H+ [Golgi apparatus] + UDP [Golgi apparatus]
   Genes: PIGV

65. (No4) (HMR_0925No4)
   5.4616e-08 prot_Q92521 [extracellular] + pmet_HMR_0925 [Golgi apparatus] => digalactosylceramide [Golgi apparatus] + H+ [Golgi apparatus] + UDP [Golgi apparatus]
   Genes: PIGB

66. (No5) (HMR_0925No5)
   5.4616e-08 prot_Q8WZA1 [extracellular] + pmet_HMR_0925 [Golgi apparatus] => digalactosylceramide [Golgi apparatus] + H+ [Golgi apparatus] + UDP [Golgi apparatus]
   Genes: POMGNT1

67. (No6) (HMR_0925No6)
   5.4616e-08 prot_P15291 [extracellular] + pmet_HMR_0925 [Golgi apparatus] => digalactosylceramide [Golgi apparatus] + H+ [Golgi apparatus] + UDP [Golgi apparatus]
   Genes: B4GALT1

68. (No7) (HMR_0925No7)
   5.4616e-08 prot_Q9NYU1 [extracellular] + pmet_HMR_0925 [Golgi apparatus] => digalactosylceramide [Golgi apparatus] + H+ [Golgi apparatus] + UDP [Golgi apparatus]
   Genes: UGGT2

69. (No8) (HMR_0925No8)
   5.4616e-08 prot_Q86SF2 [extracellular] + pmet_HMR_0925 [Golgi apparatus] => digalactosylceramide [Golgi apparatus] + H+ [Golgi apparatus] + UDP [Golgi apparatus]
   Genes: GALNT7

70. (No9) (HMR_0925No9)
   5.4616e-08 prot_O60909 [extracellular] + pmet_HMR_0925 [Golgi apparatus] => digalactosylceramide [Golgi apparatus] + H+ [Golgi apparatus] + UDP [Golgi apparatus]
   Genes: B4GALT2

71. (No10) (HMR_0925No10)
   5.4616e-08 prot_Q9UBX8 [extracellular] + pmet_HMR_0925 [Golgi apparatus] => digalactosylceramide [Golgi apparatus] + H+ [Golgi apparatus] + UDP [Golgi apparatus]
   Genes: B4GALT6

72. (No11) (HMR_0925No11)
   5.4616e-08 prot_Q86VD9 [extracellular] + pmet_HMR_0925 [Golgi apparatus] => digalactosylceramide [Golgi apparatus] + H+ [Golgi apparatus] + UDP [Golgi apparatus]
   Genes: PIGZ

73. (No12) (HMR_0925No12)
   7.716e-05 prot_O60513 [extracellular] + pmet_HMR_0925 [Golgi apparatus] => digalactosylceramide [Golgi apparatus] + H+ [Golgi apparatus] + UDP [Golgi apparatus]
   Genes: B4GALT4

74. (No13) (HMR_0925No13)
   0.024172 prot_P46977 [extracellular] + pmet_HMR_0925 [Golgi apparatus] => digalactosylceramide [Golgi apparatus] + H+ [Golgi apparatus] + UDP [Golgi apparatus]
   Genes: STT3A

75. (No14) (HMR_0925No14)
   5.4616e-08 prot_Q9NYU2 [extracellular] + pmet_HMR_0925 [Golgi apparatus] => digalactosylceramide [Golgi apparatus] + H+ [Golgi apparatus] + UDP [Golgi apparatus]
   Genes: UGGT1

76. (No15) (HMR_0925No15)
   5.4616e-08 prot_Q6L9W6 [extracellular] + pmet_HMR_0925 [Golgi apparatus] => digalactosylceramide [Golgi apparatus] + H+ [Golgi apparatus] + UDP [Golgi apparatus]
   Genes: B4GALNT3

77. (No16) (HMR_0925No16)
   5.4616e-08 prot_Q9H3S5 [extracellular] + pmet_HMR_0925 [Golgi apparatus] => digalactosylceramide [Golgi apparatus] + H+ [Golgi apparatus] + UDP [Golgi apparatus]
   Genes: PIGM

78. (No17) (HMR_0925No17)
   0.00011201 prot_O15294 [extracellular] + pmet_HMR_0925 [Golgi apparatus] => digalactosylceramide [Golgi apparatus] + H+ [Golgi apparatus] + UDP [Golgi apparatus]
   Genes: OGT

79. (No18) (HMR_0925No18)
   5.4616e-08 prot_Q8N5D6 [extracellular] + pmet_HMR_0925 [Golgi apparatus] => digalactosylceramide [Golgi apparatus] + H+ [Golgi apparatus] + UDP [Golgi apparatus]
   Genes: GBGT1

80. (No19) (HMR_0925No19)
   5.4616e-08 prot_O43286 [extracellular] + pmet_HMR_0925 [Golgi apparatus] => digalactosylceramide [Golgi apparatus] + H+ [Golgi apparatus] + UDP [Golgi apparatus]
   Genes: B4GALT5

81. (No20) (HMR_0925No20)
   5.4616e-08 prot_O60512 [extracellular] + pmet_HMR_0925 [Golgi apparatus] => digalactosylceramide [Golgi apparatus] + H+ [Golgi apparatus] + UDP [Golgi apparatus]
   Genes: B4GALT3

82. (No21) (HMR_0925No21)
   5.4616e-08 prot_Q8NCR0 [extracellular] + pmet_HMR_0925 [Golgi apparatus] => digalactosylceramide [Golgi apparatus] + H+ [Golgi apparatus] + UDP [Golgi apparatus]
   Genes: B3GALNT2

83. (No22) (HMR_0925No22)
   0.0076523 prot_Q8NBL1 [extracellular] + pmet_HMR_0925 [Golgi apparatus] => digalactosylceramide [Golgi apparatus] + H+ [Golgi apparatus] + UDP [Golgi apparatus]
   Genes: POGLUT1

84. (No23) (HMR_0925No23)
   0.024172 prot_Q8TCJ2 [extracellular] + pmet_HMR_0925 [Golgi apparatus] => digalactosylceramide [Golgi apparatus] + H+ [Golgi apparatus] + UDP [Golgi apparatus]
   Genes: STT3B

85. (No24) (HMR_0925No24)
   1.3774e-06 prot_Q3V5L5 [extracellular] + pmet_HMR_0925 [Golgi apparatus] => digalactosylceramide [Golgi apparatus] + H+ [Golgi apparatus] + UDP [Golgi apparatus]
   Genes: MGAT5B

86. (No25) (HMR_0925No25)
   0.0015694 prot_Q9NY97 [extracellular] + pmet_HMR_0925 [Golgi apparatus] => digalactosylceramide [Golgi apparatus] + H+ [Golgi apparatus] + UDP [Golgi apparatus]
   Genes: B3GNT2

87. (No26) (HMR_0925No26)
   5.4616e-08 prot_Q6P4F1 [extracellular] + pmet_HMR_0925 [Golgi apparatus] => digalactosylceramide [Golgi apparatus] + H+ [Golgi apparatus] + UDP [Golgi apparatus]
   Genes: POFUT3

88. (No27) (HMR_0925No27)
   5.4616e-08 prot_Q67FW5 [extracellular] + pmet_HMR_0925 [Golgi apparatus] => digalactosylceramide [Golgi apparatus] + H+ [Golgi apparatus] + UDP [Golgi apparatus]
   Genes: QTGAL

89. (No28) (HMR_0925No28)
   5.4616e-08 prot_Q9BYG0 [extracellular] + pmet_HMR_0925 [Golgi apparatus] => digalactosylceramide [Golgi apparatus] + H+ [Golgi apparatus] + UDP [Golgi apparatus]
   Genes: B3GNT5

90. (No29) (HMR_0925No29)
   5.4616e-08 prot_Q76KP1 [extracellular] + pmet_HMR_0925 [Golgi apparatus] => digalactosylceramide [Golgi apparatus] + H+ [Golgi apparatus] + UDP [Golgi apparatus]
   Genes: B4GALNT4

91. (No30) (HMR_0925No30)
   5.4616e-08 prot_Q6Y288 [extracellular] + pmet_HMR_0925 [Golgi apparatus] => digalactosylceramide [Golgi apparatus] + H+ [Golgi apparatus] + UDP [Golgi apparatus]
   Genes: B3GLCT

92. (No31) (HMR_0925No31)
   5.4616e-08 prot_Q495W5 [extracellular] + pmet_HMR_0925 [Golgi apparatus] => digalactosylceramide [Golgi apparatus] + H+ [Golgi apparatus] + UDP [Golgi apparatus]
   Genes: POFUT4

93. (No32) (HMR_0925No32)
   5.4616e-08 prot_Q6UX72 [extracellular] + pmet_HMR_0925 [Golgi apparatus] => digalactosylceramide [Golgi apparatus] + H+ [Golgi apparatus] + UDP [Golgi apparatus]
   Genes: B3GNT9

94. (arm) (arm_HMR_0926)
   glucosylceramide pool + UDP-galactose => pmet_HMR_0926  (cytosol)
   Genes: GLT8D1 or B4GALT7 or PIGV or PIGB or POMGNT1 or B4GALT1 or UGGT2 or GALNT7 or B4GALT2 or B4GALT6 or PIGZ or B4GALT4 or STT3A or UGGT1 or B4GALNT3 or PIGM or OGT or GBGT1 or B4GALT5 or B4GALT3 or B3GALNT2 or POGLUT1 or STT3B or MGAT5B or B3GNT2 or POFUT3 or QTGAL or B3GNT5 or B4GALNT4 or B3GLCT or POFUT4 or B3GNT9

95. (No1) (HMR_0926No1)
   5.4616e-08 prot_Q68CQ7 [extracellular] + pmet_HMR_0926 [cytosol] => H+ [cytosol] + LacCer pool [cytosol] + UDP [cytosol]
   Genes: GLT8D1

96. (No2) (HMR_0926No2)
   5.4616e-08 prot_Q9UBV7 [extracellular] + pmet_HMR_0926 [cytosol] => H+ [cytosol] + LacCer pool [cytosol] + UDP [cytosol]
   Genes: B4GALT7

97. (No3) (HMR_0926No3)
   5.4616e-08 prot_Q9NUD9 [extracellular] + pmet_HMR_0926 [cytosol] => H+ [cytosol] + LacCer pool [cytosol] + UDP [cytosol]
   Genes: PIGV

98. (No4) (HMR_0926No4)
   5.4616e-08 prot_Q92521 [extracellular] + pmet_HMR_0926 [cytosol] => H+ [cytosol] + LacCer pool [cytosol] + UDP [cytosol]
   Genes: PIGB

99. (No5) (HMR_0926No5)
   5.4616e-08 prot_Q8WZA1 [extracellular] + pmet_HMR_0926 [cytosol] => H+ [cytosol] + LacCer pool [cytosol] + UDP [cytosol]
   Genes: POMGNT1

100. (No6) (HMR_0926No6)
   5.4616e-08 prot_P15291 [extracellular] + pmet_HMR_0926 [cytosol] => H+ [cytosol] + LacCer pool [cytosol] + UDP [cytosol]
   Genes: B4GALT1

101. (No7) (HMR_0926No7)
   5.4616e-08 prot_Q9NYU1 [extracellular] + pmet_HMR_0926 [cytosol] => H+ [cytosol] + LacCer pool [cytosol] + UDP [cytosol]
   Genes: UGGT2

102. (No8) (HMR_0926No8)
   5.4616e-08 prot_Q86SF2 [extracellular] + pmet_HMR_0926 [cytosol] => H+ [cytosol] + LacCer pool [cytosol] + UDP [cytosol]
   Genes: GALNT7

103. (No9) (HMR_0926No9)
   5.4616e-08 prot_O60909 [extracellular] + pmet_HMR_0926 [cytosol] => H+ [cytosol] + LacCer pool [cytosol] + UDP [cytosol]
   Genes: B4GALT2

104. (No10) (HMR_0926No10)
   5.4616e-08 prot_Q9UBX8 [extracellular] + pmet_HMR_0926 [cytosol] => H+ [cytosol] + LacCer pool [cytosol] + UDP [cytosol]
   Genes: B4GALT6

105. (No11) (HMR_0926No11)
   5.4616e-08 prot_Q86VD9 [extracellular] + pmet_HMR_0926 [cytosol] => H+ [cytosol] + LacCer pool [cytosol] + UDP [cytosol]
   Genes: PIGZ

106. (No12) (HMR_0926No12)
   7.716e-05 prot_O60513 [extracellular] + pmet_HMR_0926 [cytosol] => H+ [cytosol] + LacCer pool [cytosol] + UDP [cytosol]
   Genes: B4GALT4

107. (No13) (HMR_0926No13)
   0.024172 prot_P46977 [extracellular] + pmet_HMR_0926 [cytosol] => H+ [cytosol] + LacCer pool [cytosol] + UDP [cytosol]
   Genes: STT3A

108. (No14) (HMR_0926No14)
   5.4616e-08 prot_Q9NYU2 [extracellular] + pmet_HMR_0926 [cytosol] => H+ [cytosol] + LacCer pool [cytosol] + UDP [cytosol]
   Genes: UGGT1

109. (No15) (HMR_0926No15)
   5.4616e-08 prot_Q6L9W6 [extracellular] + pmet_HMR_0926 [cytosol] => H+ [cytosol] + LacCer pool [cytosol] + UDP [cytosol]
   Genes: B4GALNT3

110. (No16) (HMR_0926No16)
   5.4616e-08 prot_Q9H3S5 [extracellular] + pmet_HMR_0926 [cytosol] => H+ [cytosol] + LacCer pool [cytosol] + UDP [cytosol]
   Genes: PIGM

111. (No17) (HMR_0926No17)
   0.00011201 prot_O15294 [extracellular] + pmet_HMR_0926 [cytosol] => H+ [cytosol] + LacCer pool [cytosol] + UDP [cytosol]
   Genes: OGT

112. (No18) (HMR_0926No18)
   5.4616e-08 prot_Q8N5D6 [extracellular] + pmet_HMR_0926 [cytosol] => H+ [cytosol] + LacCer pool [cytosol] + UDP [cytosol]
   Genes: GBGT1

113. (No19) (HMR_0926No19)
   5.4616e-08 prot_O43286 [extracellular] + pmet_HMR_0926 [cytosol] => H+ [cytosol] + LacCer pool [cytosol] + UDP [cytosol]
   Genes: B4GALT5

114. (No20) (HMR_0926No20)
   5.4616e-08 prot_O60512 [extracellular] + pmet_HMR_0926 [cytosol] => H+ [cytosol] + LacCer pool [cytosol] + UDP [cytosol]
   Genes: B4GALT3

115. (No21) (HMR_0926No21)
   5.4616e-08 prot_Q8NCR0 [extracellular] + pmet_HMR_0926 [cytosol] => H+ [cytosol] + LacCer pool [cytosol] + UDP [cytosol]
   Genes: B3GALNT2

116. (No22) (HMR_0926No22)
   0.0076523 prot_Q8NBL1 [extracellular] + pmet_HMR_0926 [cytosol] => H+ [cytosol] + LacCer pool [cytosol] + UDP [cytosol]
   Genes: POGLUT1

117. (No23) (HMR_0926No23)
   0.024172 prot_Q8TCJ2 [extracellular] + pmet_HMR_0926 [cytosol] => H+ [cytosol] + LacCer pool [cytosol] + UDP [cytosol]
   Genes: STT3B

118. (No24) (HMR_0926No24)
   1.3774e-06 prot_Q3V5L5 [extracellular] + pmet_HMR_0926 [cytosol] => H+ [cytosol] + LacCer pool [cytosol] + UDP [cytosol]
   Genes: MGAT5B

119. (No25) (HMR_0926No25)
   0.0015694 prot_Q9NY97 [extracellular] + pmet_HMR_0926 [cytosol] => H+ [cytosol] + LacCer pool [cytosol] + UDP [cytosol]
   Genes: B3GNT2

120. (No26) (HMR_0926No26)
   5.4616e-08 prot_Q6P4F1 [extracellular] + pmet_HMR_0926 [cytosol] => H+ [cytosol] + LacCer pool [cytosol] + UDP [cytosol]
   Genes: POFUT3

121. (No27) (HMR_0926No27)
   5.4616e-08 prot_Q67FW5 [extracellular] + pmet_HMR_0926 [cytosol] => H+ [cytosol] + LacCer pool [cytosol] + UDP [cytosol]
   Genes: QTGAL

122. (No28) (HMR_0926No28)
   5.4616e-08 prot_Q9BYG0 [extracellular] + pmet_HMR_0926 [cytosol] => H+ [cytosol] + LacCer pool [cytosol] + UDP [cytosol]
   Genes: B3GNT5

123. (No29) (HMR_0926No29)
   5.4616e-08 prot_Q76KP1 [extracellular] + pmet_HMR_0926 [cytosol] => H+ [cytosol] + LacCer pool [cytosol] + UDP [cytosol]
   Genes: B4GALNT4

124. (No30) (HMR_0926No30)
   5.4616e-08 prot_Q6Y288 [extracellular] + pmet_HMR_0926 [cytosol] => H+ [cytosol] + LacCer pool [cytosol] + UDP [cytosol]
   Genes: B3GLCT

125. (No31) (HMR_0926No31)
   5.4616e-08 prot_Q495W5 [extracellular] + pmet_HMR_0926 [cytosol] => H+ [cytosol] + LacCer pool [cytosol] + UDP [cytosol]
   Genes: POFUT4

126. (No32) (HMR_0926No32)
   5.4616e-08 prot_Q6UX72 [extracellular] + pmet_HMR_0926 [cytosol] => H+ [cytosol] + LacCer pool [cytosol] + UDP [cytosol]
   Genes: B3GNT9

127. (arm) (arm_HMR_0790)
   H2O + sulfatide => pmet_HMR_0790  (lysosome)
   Genes: ARSD or ARSA

128. (No1) (HMR_0790No1)
   1.6534e-05 prot_P51689 [extracellular] + pmet_HMR_0790 [lysosome] => D-galactosyl-N-acylsphingosine [lysosome] + H+ [lysosome] + sulfate [lysosome]
   Genes: ARSD

129. (No1) (HMR_0792No1)
   D-galactosyl-N-acylsphingosine [lysosome] + PAPS [lysosome] + 0.0002572 prot_Q99999 [extracellular] => H+ [lysosome] + PAP [lysosome] + sulfatide [lysosome]
   Genes: GAL3ST1

130. (No1) (HMR_0793No1)
   D-galactosyl-N-acylsphingosine [lysosome] + H2O [lysosome] + 0.00018275 prot_P54803 [extracellular] => ceramide pool [lysosome] + glucose [lysosome]
   Genes: GALC

131. (No2) (HMR_0790No2)
   1.6534e-05 prot_P15289 [extracellular] + pmet_HMR_0790 [lysosome] => D-galactosyl-N-acylsphingosine [lysosome] + H+ [lysosome] + sulfate [lysosome]
   Genes: ARSA